Reactions with no subsystem in Ureaplasma parvum serovar 3 (part 1 of 2)
Subsystem of Ureaplasma_parvum_serovar_3_ATCC_700970_SEED_model (yw595/SEED), a genome-scale metabolic model of Ureaplasma parvum serovar 3. It holds 178 reactions and 19 genes.

1. myristoyl-cardiolipin synthase (rxn10335)
   2 Phosphatidylglycerol ditetradecanoyl <-> Glycerol + Myristoylcardiolipin (B. subtilis)  (cytosol)
   Genes: peg.598

2. anteisoheptadecanoyl-cardiolipin synthase (rxn10338)
   2 Dianteisoheptadecanoylphosphatidylglycerol <-> Glycerol + Anteisoheptadecanoylcardiolipin (B. subtilis)  (cytosol)
   Genes: peg.598

3. palmitoyl-cardiolipin synthase (rxn10334)
   2 Phosphatidylglycerol dihexadecanoyl <-> Glycerol + Palmitoylcardiolipin (B. subtilis)  (cytosol)
   Genes: peg.598

4. anteisopentadecanoyl-cardiolipin synthase (rxn10341)
   2 Dianteisopentadecanoylphosphatidylglycerol <-> Glycerol + Anteisopentadecanoylcardiolipin (B. subtilis)  (cytosol)
   Genes: peg.598

5. stearoyl-cardiolipin synthase (rxn10336)
   2 Phosphatidylglycerol dioctadecanoyl <-> Glycerol + Stearoylcardiolipin (B. subtilis)  (cytosol)
   Genes: peg.598

6. isopentadecanoyl-cardiolipin synthase (rxn10340)
   2 Diisopentadecanoylphosphatidylglycerol <-> Glycerol + Isopentadecanoylcardiolipin (B. subtilis)  (cytosol)
   Genes: peg.598

7. isotetradecanoyl-cardiolipin synthase (rxn10339)
   2 Diisotetradecanoylphosphatidylglycerol <-> Glycerol + Isotetradecanoylcardiolipin (B. subtilis)  (cytosol)
   Genes: peg.598

8. isohexadecanoyl-cardiolipin synthase (rxn10342)
   2 Diisohexadecanoylphosphatidylglycerol <-> Glycerol + Isohexadecanoylcardiolipin (B. subtilis)  (cytosol)
   Genes: peg.598

9. isoheptadecanoyl-cardiolipin synthase (rxn10337)
   2 Diisoheptadecanoylphosphatidylglycerol <-> Glycerol + Isoheptadecanoylcardiolipin (B. subtilis)  (cytosol)
   Genes: peg.598

10. Biomass (bio00249)
   35.2379 H2O + 40.0531 ATP + 0.0194477 NAD + 0.0194477 NADP + 0.0194477 CoA + 0.0194477 FAD + 0.0194477 Pyridoxal phosphate + 0.0194477 S-Adenosyl-L-methionine + 0.303346 L-Glutamate + 0.0194477 Mn2+ + 0.475734 Glycine + 0.0194477 Zn2+ + 0.310965 L-Alanine + 0.0655116 GTP + 0.376206 L-Lysine + 0.172388 L-Aspartate + 0.0194477 Sulfate + 0.224771 L-Arginine + 0.0403616 CTP + 0.303346 L-Glutamine + 0.251915 L-Serine + 0.0194477 Cu2+ + 0.13191 L-Methionine + 0.0436068 UTP + 0.0194477 Ca2+ + 0.0633359 L-Tryptophan + 0.20477 L-Phenylalanine + 0.129053 L-Tyrosine + 0.0661932 L-Cysteine + 0.0194477 Cl- + 0.403826 L-Leucine + 0.0146826 dATP + 0.095242 L-Histidine + 0.18715 L-Proline + 0.172388 L-Asparagine + 0.0194477 Co2+ + 0.357634 L-Valine + 0.217152 L-Threonine + 0.0194477 K+ + 0.0194477 Riboflavin + 0.0050255 dGTP + 0.0194477 Mg_Mg + 0.0194477 Spermidine + 0.314298 L-Isoleucine + 0.0050255 dCTP + 0.0146826 TTP + 0.0194477 Fe2+ + 0.0194477 fe3 + 0.00188621 tcam + 0.0194477 ACP + 0.00188621 glycerol teichoic acid (n=45), linked, unsubstituted + 0.00188621 glycerol teichoic acid (n=45), linked, D-ala substituted + 0.00188621 glycerol teichoic acid (n=45), linked, glucose substituted + 0.00188621 Stearoyllipoteichoic acid (n=24), linked, unsubstituted + 0.00188621 Isoheptadecanoyllipoteichoic acid (n=24), linked, unsubstituted + 0.00188621 Anteisoheptadecanoyllipoteichoic acid (n=24), linked, unsubstituted + 0.00188621 Stearoyllipoteichoic acid (n=24), linked, glucose substituted + 0.00188621 Isoheptadecanoyllipoteichoic acid (n=24), linked, glucose substituted + 0.00188621 Anteisoheptadecanoyllipoteichoic acid (n=24), linked, glucose substituted + 0.00188621 Stearoyllipoteichoic acid (n=24), linked, N-acetyl-D-glucosamine + 0.00188621 Isoheptadecanoyllipoteichoic acid (n=24), linked, N-acetyl-D-glucosamine + 0.00188621 Anteisoheptadecanoyllipoteichoic acid (n=24), linked, N-acetyl-D-glucosamine + 0.00188621 Stearoyllipoteichoic acid (n=24), linked, D-alanine substituted + 0.00188621 Isoheptadecanoyllipoteichoic acid (n=24), linked, D-alanine substituted + 0.00188621 Anteisoheptadecanoyllipoteichoic acid (n=24), linked, D-alanine substituted + 0.017548 Stearoylcardiolipin (B. subtilis) + 0.017548 Isoheptadecanoylcardiolipin (B. subtilis) + 0.017548 Anteisoheptadecanoylcardiolipin (B. subtilis) + Protein biosynthesis + DNA replication + RNA transcription -> 40 ADP + 39.9806 Phosphate + 0.163406 PPi + 40 H+ + Biomass + 0.0194477 apo-ACP + 0.00565863 Peptidoglycan polymer (n-1 subunits)  (cytosol)
   Genes: UNIVERSAL

11. Teichoic acid (unsubstituted) export (rxn10194), EC 3.6.3.40
   Prenol-45n teichoic acid + Peptidoglycan polymer (n-1 subunits) <-> Undecaprenylphosphate + glycerol teichoic acid (n=45), linked, unsubstituted  (cytosol)
   Genes: AUTOCOMPLETION

12. Teichoic acid (glucose substituted) export (rxn10195), EC 3.6.3.40
   Prenol-45n teichoic acid-glucose substituted + Peptidoglycan polymer (n-1 subunits) <-> Undecaprenylphosphate + glycerol teichoic acid (n=45), linked, glucose substituted  (cytosol)
   Genes: AUTOCOMPLETION

13. Teichoic acid (D-alanine substituted) export (rxn10196), EC 3.6.3.40
   Prenol-45n teichoic acid-alanine substituted + Peptidoglycan polymer (n-1 subunits) <-> Undecaprenylphosphate + glycerol teichoic acid (n=45), linked, D-ala substituted  (cytosol)
   Genes: AUTOCOMPLETION

14. NAD kinase (dTTP) (rxn10060), EC 2.7.1.23
   NAD + TTP <-> NADP + dTDP  (cytosol)
   Genes: peg.179

15. aminopeptidase (rxn12634)
   H2O + gly-glu-L <-> L-Glutamate + Glycine  (cytosol)
   Genes: (peg.256) or (peg.514) or (peg.540)

16. aminopeptidase (rxn12640)
   H2O + ala-L-glu-L <-> L-Glutamate + L-Alanine  (cytosol)
   Genes: (peg.256) or (peg.514) or (peg.540)

17. aminopeptidase (rxn12643), EC 3.4.13.18
   H2O + Ala-Leu <-> L-Alanine + L-Leucine  (cytosol)
   Genes: (peg.256) or (peg.514) or (peg.540)

18. aminopeptidase (rxn12636)
   H2O + H+ + met-L-ala-L <-> L-Alanine + L-Methionine  (cytosol)
   Genes: (peg.256) or (peg.514) or (peg.540)

19. aminopeptidase (rxn12644)
   H2O + ala-L-Thr-L <-> L-Alanine + L-Threonine  (cytosol)
   Genes: (peg.256) or (peg.514) or (peg.540)

20. aminopeptidase (rxn12639), EC 3.4.13.18
   H2O + Ala-Gln <-> L-Alanine + L-Glutamine  (cytosol)
   Genes: (peg.256) or (peg.514) or (peg.540)

21. aminopeptidase (rxn12641), EC 3.4.13.18
   H2O + L-alanylglycine <-> Glycine + L-Alanine  (cytosol)
   Genes: (peg.256) or (peg.514) or (peg.540)

22. Gly-Try aminopeptidase (rxn12847), EC 3.4.11.2
   H2O + Gly-Tyr <-> Glycine + L-Tyrosine  (cytosol)
   Genes: (peg.256) or (peg.514) or (peg.540)

23. aminopeptidase (rxn12646), EC 3.4.13.18
   H2O + Gly-Gln <-> Glycine + L-Glutamine  (cytosol)
   Genes: (peg.256) or (peg.514) or (peg.540)

24. Gly-Leu aminopeptidase (rxn12845), EC 3.4.11.2
   H2O + Gly-Leu <-> Glycine + L-Leucine  (cytosol)
   Genes: (peg.256) or (peg.514) or (peg.540)

25. Gly-Phe aminopeptidase (rxn12846), EC 3.4.11.2
   H2O + Gly-Phe <-> Glycine + L-Phenylalanine  (cytosol)
   Genes: (peg.256) or (peg.514) or (peg.540)

26. aminopeptidase (rxn12645)
   H2O + gly-asn-L <-> Glycine + L-Asparagine  (cytosol)
   Genes: (peg.256) or (peg.514) or (peg.540)

27. aminopeptidase (rxn12635), EC 3.4.13.18
   H2O + Gly-Met <-> Glycine + L-Methionine  (cytosol)
   Genes: (peg.256) or (peg.514) or (peg.540)

28. aminopeptidase (rxn12637), EC 3.4.13.18
   H2O + gly-asp-L <-> Glycine + L-Aspartate  (cytosol)
   Genes: (peg.256) or (peg.514) or (peg.540)

29. Gly-Cys aminopeptidase (rxn12844), EC 3.4.11.2
   H2O + Gly-Cys <-> Glycine + L-Cysteine  (cytosol)
   Genes: (peg.256) or (peg.514) or (peg.540)

30. thiazole phosphate synthesis (rxn09310)
   ATP + L-Tyrosine + L-Cysteine + 1-deoxy-D-xylulose5-phosphate -> H2O + CO2 + PPi + AMP + L-Alanine + 4-Methyl-5--2-phosphoethyl-thiazole + 4-Hydroxy-benzylalcohol  (cytosol)
   Genes: peg.424 and peg.461

31. aminopeptidase (rxn12633), EC 3.4.13.18
   H2O + ala-L-asp-L <-> L-Alanine + L-Aspartate  (cytosol)
   Genes: (peg.256) or (peg.514) or (peg.540)

32. aminopeptidase (rxn12642), EC 3.4.13.18
   H2O + Ala-His <-> L-Alanine + L-Histidine  (cytosol)
   Genes: (peg.256) or (peg.514) or (peg.540)

33. aminopeptidase (rxn12638)
   H2O + gly-pro-L -> Glycine + H+ + L-Proline  (cytosol)
   Genes: (peg.256) or (peg.514) or (peg.540)

34. glycerol-3-phosphate acyltransferase (C14:1) (rxn08548), EC 2.3.1.15
   Glycerol-3-phosphate + Tetradecenoyl-ACP -> ACP + 1-tetradec-7-enoyl-sn-glycerol 3-phosphate  (cytosol)
   Genes: peg.208 and peg.410

35. 2-methylbutanoyl-CoA:[acyl-carrier-protein] transferase (rxn05358), EC 2.3.1.0
   2-Methylbutyryl-CoA + ACP <-> CoA + 2-methylbutyryl-ACP  (cytosol)
   Genes: AUTOCOMPLETION

36. 4-methyl-3-oxo-hexanoyl-ACP:malonyl-[acyl-carrier-protein] C-acyltransferase (decarboxylating) (rxn05359), EC 2.3.1.0
   H+ + Malonyl-acyl-carrierprotein- + 2-methylbutyryl-ACP -> CO2 + ACP + 4-methyl-3-oxo-hexanoyl-ACP  (cytosol)
   Genes: AUTOCOMPLETION

37. 3-methylbutanoyl-CoA:[acyl-carrier-protein] transferase (rxn05383), EC 2.3.1.0
   Isovaleryl-CoA + ACP <-> CoA + isovaleryl-ACP  (cytosol)
   Genes: AUTOCOMPLETION

38. 3-methylbutanoyl-ACP:malonyl-[acyl-carrier-protein] C-acyltransferase (decarboxylating) (rxn05384), EC 2.3.1.0
   H+ + Malonyl-acyl-carrierprotein- + isovaleryl-ACP -> CO2 + ACP + 5-methyl-3-oxo-hexanoyl-ACP  (cytosol)
   Genes: AUTOCOMPLETION

39. 14-methyl-hexa-decanoyl-ACP:[acyl-carrier-protein] transferase (rxn05452), EC 2.3.1.0
   CoA + 14-methyl-hexa-decanoyl-ACP <-> fa12coa + ACP  (cytosol)
   Genes: AUTOCOMPLETION

40. anteisoheptadecanoyl-1-acylglycerol-3-phosphate O-acyltransferase (rxn10215), EC 2.3.1.51
   fa12coa + 1-anteisoheptadecanoyl-sn-glycerol 3-phosphate -> CoA + 1,2-dianteisoheptadecanoyl-sn-glycerol 3-phosphate  (cytosol)
   Genes: peg.348

41. anteisoheptadecanoyl-phosphatidate cytidylyltransferase (rxn10221), EC 2.7.7.41
   CTP + 1,2-dianteisoheptadecanoyl-sn-glycerol 3-phosphate <-> PPi + CDP-1,2-dianteisoheptadecanoylglycerol  (cytosol)
   Genes: peg.519

42. anteisoheptadecanoyl-CDPdiacylglycerol:sn-glycerol-3-phosphate 3-phosphatidyltransferase (rxn10260), EC 2.7.8.5
   Glycerol-3-phosphate + CDP-1,2-dianteisoheptadecanoylglycerol <-> CMP + Dianteisoheptadecanoylphosphatidylglycerophosphate  (cytosol)
   Genes: peg.368

43. anteisoheptadecanoyl-Phosphatidylglycerophosphate phosphohydrolase (rxn10266), EC 3.1.3.27
   H2O + Dianteisoheptadecanoylphosphatidylglycerophosphate -> Phosphate + H+ + Dianteisoheptadecanoylphosphatidylglycerol  (cytosol)
   Genes: AUTOCOMPLETION

44. anteisoheptadecanoyl-Diacylglycerol kinase (rxn10254), EC 2.7.1.107
   ATP + 1,2-Dianteisoheptadecanoyl-sn-glycerol <-> ADP + 1,2-dianteisoheptadecanoyl-sn-glycerol 3-phosphate  (cytosol)
   Genes: AUTOCOMPLETION

45. anteisoheptadecanoyl-glycerol-3-phosphate O-acyltransferase (rxn10206), EC 2.3.1.15
   Glycerol-3-phosphate + fa12coa -> CoA + 1-anteisoheptadecanoyl-sn-glycerol 3-phosphate  (cytosol)
   Genes: peg.208 and peg.410

46. 15-methyl-hexa-decanoyl-ACP:[acyl-carrier-protein] transferase (rxn05454), EC 2.3.1.0
   CoA + 15-methyl-hexa-decanoyl-ACP <-> fa11coa + ACP  (cytosol)
   Genes: AUTOCOMPLETION

47. isoheptadecanoyl-glycerol-3-phosphate O-acyltransferase (rxn10205), EC 2.3.1.15
   Glycerol-3-phosphate + fa11coa -> CoA + 1-isoheptadecanoyl-sn-glycerol 3-phosphate  (cytosol)
   Genes: peg.208 and peg.410

48. isoheptadecanoyl-1-acylglycerol-3-phosphate O-acyltransferase (rxn10214), EC 2.3.1.51
   fa11coa + 1-isoheptadecanoyl-sn-glycerol 3-phosphate -> CoA + 1,2-diisoheptadecanoyl-sn-glycerol 3-phosphate  (cytosol)
   Genes: peg.348

49. isoheptadecanoyl-phosphatidate cytidylyltransferase (rxn10220), EC 2.7.7.41
   CTP + 1,2-diisoheptadecanoyl-sn-glycerol 3-phosphate <-> PPi + CDP-1,2-diisoheptadecanoylglycerol  (cytosol)
   Genes: peg.519

50. isoheptadecanoyl-CDPdiacylglycerol:sn-glycerol-3-phosphate 3-phosphatidyltransferase (rxn10259), EC 2.7.8.5
   Glycerol-3-phosphate + CDP-1,2-diisoheptadecanoylglycerol <-> CMP + Diisoheptadecanoylphosphatidylglycerophosphate  (cytosol)
   Genes: peg.368

51. isoheptadecanoyl-Phosphatidylglycerophosphate phosphohydrolase (rxn10265), EC 3.1.3.27
   H2O + Diisoheptadecanoylphosphatidylglycerophosphate -> Phosphate + H+ + Diisoheptadecanoylphosphatidylglycerol  (cytosol)
   Genes: AUTOCOMPLETION

52. isoheptadecanoyl-Diacylglycerol kinase (rxn10253), EC 2.7.1.107
   ATP + 1,2-Diisoheptadecanoyl-sn-glycerol <-> ADP + 1,2-diisoheptadecanoyl-sn-glycerol 3-phosphate  (cytosol)
   Genes: AUTOCOMPLETION

53. 5-methyl-3-oxo-hexanoyl-ACP:NADP+ oxidoreductase (rxn05385), EC 1.1.1.0
   NADPH + H+ + 5-methyl-3-oxo-hexanoyl-ACP <-> NADP + 5-methyl-3-hydroxy-hexanoyl-ACP  (cytosol)
   Genes: AUTOCOMPLETION

54. 5-methyl-3-hydroxy-hexanoyl-ACP hydro-lyase (rxn05386), EC 4.2.1.0
   5-methyl-3-hydroxy-hexanoyl-ACP <-> H2O + 5-methyl-trans-hex-2-enoyl-ACP  (cytosol)
   Genes: AUTOCOMPLETION

55. 5-methyl-trans-hex-2-enoyl-ACP:NAD+ oxidoreductase (A-specific) (rxn05439), EC 1.3.1.0
   NADH + H+ + 5-methyl-trans-hex-2-enoyl-ACP -> NAD + 5-methyl-hexanoyl-ACP  (cytosol)
   Genes: AUTOCOMPLETION

56. 5-methyl-hexanoyl-ACP:malonyl-[acyl-carrier-protein] C-acyltransferase (decarboxylating) (rxn05388), EC 2.3.1.0
   H+ + Malonyl-acyl-carrierprotein- + 5-methyl-hexanoyl-ACP -> CO2 + ACP + 7-methyl-3-oxo-octanoyl-ACP  (cytosol)
   Genes: AUTOCOMPLETION

57. 7-methyl-3-oxo-octanoyl-ACP:NADP+ oxidoreductase (rxn05389), EC 1.1.1.0
   NADPH + H+ + 7-methyl-3-oxo-octanoyl-ACP <-> NADP + 7-methyl-3-hydroxy-octanoyl-ACP  (cytosol)
   Genes: AUTOCOMPLETION

58. 7-methyl-3-hydroxy-octanoyl-ACP hydro-lyase (rxn05390), EC 4.2.1.0
   7-methyl-3-hydroxy-octanoyl-ACP <-> H2O + 7-methyl-trans-oct-2-enoyl-ACP  (cytosol)
   Genes: AUTOCOMPLETION

59. 7-methyl-trans-oct-2-enoyl-ACP:NAD+ oxidoreductase (A-specific) (rxn05440), EC 1.3.1.0
   NADH + H+ + 7-methyl-trans-oct-2-enoyl-ACP -> NAD + 7-methyl-octanoyl-ACP  (cytosol)
   Genes: AUTOCOMPLETION

60. 7-methyl-octanoyl-ACP:malonyl-[acyl-carrier-protein] C-acyltransferase (decarboxylating) (rxn05392), EC 2.3.1.0
   H+ + Malonyl-acyl-carrierprotein- + 7-methyl-octanoyl-ACP -> CO2 + ACP + 9-methyl-3-oxo-decanoyl-ACP  (cytosol)
   Genes: AUTOCOMPLETION

61. 9-methyl-3-oxo-decanoyl-ACP:NADP+ oxidoreductase (rxn05393), EC 1.1.1.0
   NADPH + H+ + 9-methyl-3-oxo-decanoyl-ACP <-> NADP + 9-methyl-3-hydroxy-decanoyl-ACP  (cytosol)
   Genes: AUTOCOMPLETION

62. 9-methyl-3-hydroxy-decanoyl-ACP hydro-lyase (rxn05394), EC 4.2.1.0
   9-methyl-3-hydroxy-decanoyl-ACP <-> H2O + 9-methyl-trans-dec-2-enoyl-ACP  (cytosol)
   Genes: AUTOCOMPLETION

63. 9-methyl-trans-dec-2-enoyl-ACP:NAD+ oxidoreductase (A-specific) (rxn05441), EC 1.3.1.0
   NADH + H+ + 9-methyl-trans-dec-2-enoyl-ACP -> NAD + 9-methyl-decanoyl-ACP  (cytosol)
   Genes: AUTOCOMPLETION

64. 9-methyl-decanoyl-ACP:malonyl-[acyl-carrier-protein] C-acyltransferase (decarboxylating) (rxn05396), EC 2.3.1.0
   H+ + Malonyl-acyl-carrierprotein- + 9-methyl-decanoyl-ACP -> CO2 + ACP + 11-methyl-3-oxo-dodecanoyl-ACP  (cytosol)
   Genes: AUTOCOMPLETION

65. 11-methyl-3-oxo-dodecanoyl-ACP:NADP+ oxidoreductase (rxn05397), EC 1.1.1.0
   NADPH + H+ + 11-methyl-3-oxo-dodecanoyl-ACP <-> NADP + 11-methyl-3-hydroxy-dodecanoyl-ACP  (cytosol)
   Genes: AUTOCOMPLETION

66. 11-methyl-3-hydroxy-dodecanoyl-ACP hydro-lyase (rxn05398), EC 4.2.1.0
   11-methyl-3-hydroxy-dodecanoyl-ACP <-> H2O + 11-methyl-trans-dodec-2-enoyl-ACP  (cytosol)
   Genes: AUTOCOMPLETION

67. 11-methyl-trans-dodec-2-enoyl-ACP:NAD+ oxidoreductase (A-specific) (rxn05442), EC 1.3.1.0
   NADH + H+ + 11-methyl-trans-dodec-2-enoyl-ACP -> NAD + 11-methyl-dodecanoyl-ACP  (cytosol)
   Genes: AUTOCOMPLETION

68. 11-methyl-dodecanoyl-ACP:malonyl-[acyl-carrier-protein] C-acyltransferase (decarboxylating) (rxn05400), EC 2.3.1.0
   H+ + Malonyl-acyl-carrierprotein- + 11-methyl-dodecanoyl-ACP -> CO2 + ACP + 13-methyl-3-oxo-tetra-decanoyl-ACP  (cytosol)
   Genes: AUTOCOMPLETION

69. 13-methyl-3-oxo-tetra-decanoyl-ACP:NADP+ oxidoreductase (rxn05401), EC 1.1.1.0
   NADPH + H+ + 13-methyl-3-oxo-tetra-decanoyl-ACP <-> NADP + 13-methyl-3-hydroxy-tetra-decanoyl-ACP  (cytosol)
   Genes: AUTOCOMPLETION

70. 13-methyl-3-hydroxy-tetra-decanoyl-ACP hydro-lyase (rxn05402), EC 4.2.1.0
   13-methyl-3-hydroxy-tetra-decanoyl-ACP <-> H2O + 13-methyl-trans-tetra-dec-2-enoyl-ACP  (cytosol)
   Genes: AUTOCOMPLETION

71. 13-methyl-trans-tetra-dec-2-enoyl-ACP:NAD+ oxidoreductase (A-specific) (rxn05443), EC 1.3.1.0
   NADH + H+ + 13-methyl-trans-tetra-dec-2-enoyl-ACP -> NAD + 13-methyl-tetra-decanoyl-ACP  (cytosol)
   Genes: AUTOCOMPLETION

72. 13-methyl-tetra-decanoyl-ACP:malonyl-[acyl-carrier-protein] C-acyltransferase (decarboxylating) (rxn05404), EC 2.3.1.0
   H+ + Malonyl-acyl-carrierprotein- + 13-methyl-tetra-decanoyl-ACP -> CO2 + ACP + 15-methyl-3-oxo-hexa-decanoyl-ACP  (cytosol)
   Genes: AUTOCOMPLETION

73. 15-methyl-3-oxo-hexa-decanoyl-ACP:NADP+ oxidoreductase (rxn05405), EC 1.1.1.0
   NADPH + H+ + 15-methyl-3-oxo-hexa-decanoyl-ACP <-> NADP + 15-methyl-3-hydroxy-hexa-decanoyl-ACP  (cytosol)
   Genes: AUTOCOMPLETION

74. 15-methyl-3-hydroxy-hexa-decanoyl-ACP hydro-lyase (rxn05406), EC 4.2.1.0
   15-methyl-3-hydroxy-hexa-decanoyl-ACP <-> H2O + 15-methyl-trans-hexa-dec-2-enoyl-ACP  (cytosol)
   Genes: AUTOCOMPLETION

75. 15-methyl-trans-hexa-dec-2-enoyl-ACP:NAD+ oxidoreductase (A-specific) (rxn05444), EC 1.3.1.0
   NADH + H+ + 15-methyl-trans-hexa-dec-2-enoyl-ACP -> NAD + 15-methyl-hexa-decanoyl-ACP  (cytosol)
   Genes: AUTOCOMPLETION

76. 4-methyl-3-oxo-hexanoyl-ACP:NADP+ oxidoreductase (rxn05360), EC 1.1.1.0
   NADPH + H+ + 4-methyl-3-oxo-hexanoyl-ACP <-> NADP + 4-methyl-3-hydroxy-hexanoyl-ACP  (cytosol)
   Genes: AUTOCOMPLETION

77. 4-methyl-3-hydroxy-hexanoyl-ACP hydro-lyase (rxn05361), EC 4.2.1.0
   4-methyl-3-hydroxy-hexanoyl-ACP <-> H2O + 4-methyl-trans-hex-2-enoyl-ACP  (cytosol)
   Genes: AUTOCOMPLETION

78. 4-methyl-trans-hex-2-enoyl-ACP:NAD+ oxidoreductase (A-specific) (rxn05433), EC 1.3.1.0
   NADH + H+ + 4-methyl-trans-hex-2-enoyl-ACP -> NAD + 4-methyl-hexanoyl-ACP  (cytosol)
   Genes: AUTOCOMPLETION

79. 4-methyl-hexanoyl-ACP:malonyl-[acyl-carrier-protein] C-acyltransferase (decarboxylating) (rxn05363), EC 2.3.1.0
   H+ + Malonyl-acyl-carrierprotein- + 4-methyl-hexanoyl-ACP -> CO2 + ACP + 6-methyl-3-oxo-octanoyl-ACP  (cytosol)
   Genes: AUTOCOMPLETION

80. 6-methyl-3-oxo-octanoyl-ACP:NADP+ oxidoreductase (rxn05364), EC 1.1.1.0
   NADPH + H+ + 6-methyl-3-oxo-octanoyl-ACP <-> NADP + 6-methyl-3-hydroxy-octanoyl-ACP  (cytosol)
   Genes: AUTOCOMPLETION

81. 6-methyl-3-hydroxy-octanoyl-ACP hydro-lyase (rxn05365), EC 4.2.1.0
   6-methyl-3-hydroxy-octanoyl-ACP <-> H2O + 6-methyl-trans-oct-2-enoyl-ACP  (cytosol)
   Genes: AUTOCOMPLETION

82. 6-methyl-trans-oct-2-enoyl-ACP:NAD+ oxidoreductase (A-specific) (rxn05434), EC 1.3.1.0
   NADH + H+ + 6-methyl-trans-oct-2-enoyl-ACP -> NAD + 6-methyl-octanoyl-ACP  (cytosol)
   Genes: AUTOCOMPLETION

83. 6-methyl-octanoyl-ACP:malonyl-[acyl-carrier-protein] C-acyltransferase (decarboxylating) (rxn05367), EC 2.3.1.0
   H+ + Malonyl-acyl-carrierprotein- + 6-methyl-octanoyl-ACP -> CO2 + ACP + 8-methyl-3-oxo-decanoyl-ACP  (cytosol)
   Genes: AUTOCOMPLETION

84. 8-methyl-3-oxo-decanoyl-ACP:NADP+ oxidoreductase (rxn05368), EC 1.1.1.0
   NADPH + H+ + 8-methyl-3-oxo-decanoyl-ACP <-> NADP + 8-methyl-3-hydroxy-decanoyl-ACP  (cytosol)
   Genes: AUTOCOMPLETION

85. 8-methyl-3-hydroxy-decanoyl-ACP hydro-lyase (rxn05369), EC 4.2.1.0
   8-methyl-3-hydroxy-decanoyl-ACP <-> H2O + 8-methyl-trans-dec-2-enoyl-ACP  (cytosol)
   Genes: AUTOCOMPLETION

86. 8-methyl-trans-dec-2-enoyl-ACP:NAD+ oxidoreductase (A-specific) (rxn05435), EC 1.3.1.0
   NADH + H+ + 8-methyl-trans-dec-2-enoyl-ACP -> NAD + 8-methyl-decanoyl-ACP  (cytosol)
   Genes: AUTOCOMPLETION

87. 8-methyl-decanoyl-ACP:malonyl-[acyl-carrier-protein] C-acyltransferase (decarboxylating) (rxn05371), EC 2.3.1.0
   H+ + Malonyl-acyl-carrierprotein- + 8-methyl-decanoyl-ACP -> CO2 + ACP + 10-methyl-3-oxo-dodecanoyl-ACP  (cytosol)
   Genes: AUTOCOMPLETION

88. 10-methyl-3-oxo-dodecanoyl-ACP:NADP+ oxidoreductase (rxn05372), EC 1.1.1.0
   NADPH + H+ + 10-methyl-3-oxo-dodecanoyl-ACP <-> NADP + 10-methyl-3-hydroxy-dodecanoyl-ACP  (cytosol)
   Genes: AUTOCOMPLETION

89. 10-methyl-3-hydroxy-dodecanoyl-ACP hydro-lyase (rxn05373), EC 4.2.1.0
   10-methyl-3-hydroxy-dodecanoyl-ACP <-> H2O + 10-methyl-trans-dodec-2-enoyl-ACP  (cytosol)
   Genes: AUTOCOMPLETION